One subsystem of 678932.3 (emmamglass/ProbioticsAndWomensHealth), a genome-scale metabolic model of Auritidibacter ignavus: 5 reactions and 5 genes.
The model file names no subsystems; reactions are grouped by the subsystem or pathway that their identifiers have in BiGG, VMH, KEGG or MetaCyc, so a group may be only a fragment of its pathway.
Gene identifiers with a prefix, such as nge:Natgr_2452, appear to be sequence matches in KEGG and can belong to other species.

1. L-Arabinose:NAD+ 1-oxidoreductase, EC 1.1.1.46
   alpha-L-Arabinose + NAD ⇌ L-Arabinono-1,4-lactone + NADH + H+  (cytosol)
   Genes: nge:Natgr_2452

2. L-ascorbate 6-phosphate lactonase, EC 3.1.1.-
   L-Ascorbate 6-phosphate + H2O ⇌ 3-keto-L-gulonate-6-phosphate  (cytosol)
   Genes: taz:TREAZ_2887

3. D-Glucuronolactone:NAD+ oxidoreductase, EC 1.2.1.3
   Glucurone + 2 H2O + NAD ⇌ D-Glucarate + NADH + 3 H+  (cytosol)
   Genes: aul:DCC27_008820 or bme:BMEII0141

4. L-Gulono-1,4-Lactone:Oxygen 2-Oxidoreductase, EC 1.1.3.8
   L-Gulonolactone + O2 → L-xylo-Hexulonolactone + H2O2  (cytosol)
   Genes: riv:Riv7116_6302

5. rxn00449, EC 1.1.3.8
   L-Ascorbate + H+ ⇌ L-xylo-Hexulonolactone  (cytosol)
   Genes: riv:Riv7116_6302

Genes: nge:Natgr_2452, taz:TREAZ_2887, aul:DCC27_008820, bme:BMEII0141, riv:Riv7116_6302

Subsystem: Ascorbate and aldarate metabolism